# De Novo Triacylglycerol Biosynthesis TG(21:0/i-19:0/16:0) (PW162741)

Organism: Bos taurus
Category: Metabolic
Propagated by homology from PW036773

## Reactions among these elements
1. Dihydroxyacetone phosphate + NADH => Glycerol 3-phosphate + NAD; catalysed by Glycerol-3-phosphate dehydrogenase [NAD(+)], cytoplasmic (GPD1)
2. Heneicosanoyl-CoA + Glycerol 3-phosphate => Coenzyme A + LysoPA(21:0/0:0); catalysed by Glycerol-3-phosphate acyltransferase (GNPAT)
3. LysoPA(21:0/0:0) + Isononadecanoyl-CoA => Coenzyme A + PA(21:0/i-19:0); catalysed by 1-Acyl-sn-glycerol-3-phosphate acyltransferase (AGPAT1)
4. PA(21:0/i-19:0) + Water => DG(21:0/i-19:0/0:0) + Phosphate; catalysed by Phosphatidate phosphatase

## Proteins
Glycerol-3-phosphate dehydrogenase [NAD(+)], cytoplasmic (GPD1, Q5EA88)

## Metabolites
Coenzyme A; DG(21:0/i-19:0/0:0); Dihydroxyacetone phosphate; Glycerol 3-phosphate; Heneicosanoyl-CoA; Hydrogen Ion; Isononadecanoyl-CoA; LysoPA(21:0/0:0); NAD; NADH; PA(21:0/i-19:0); Phosphate; TG(21:0/i-19:0/16:0); Water

## Summary
A triglyceride (TG, triacylglycerol, TAG, or triacylglyceride) is an ester derived from glycerol and three fatty acids. Triglycerides are the main constituents of body fat in humans and other animals, as well as vegetable fat. They are also present in the blood to enable the bidirectional transference of adipose fat and blood glucose from the liver, and are a major component of human skin oils. (Wikipedia) De novo biosynthesis of triglycerides is also known as the phosphatidic acid pathway, and it is mainly associated with the liver and adipose tissue. All membrane-localized enzymes are coloured dark green in the image. First, dihydroxyacetone phosphate (or glycerone phosphate) from glycolysis is used by the cytosolic enzyme glycerol-3-phosphate dehydrogenase [NAD(+)] to synthesize sn-glycerol 3-phosphate. Second, the mitochondrial outer membrane enzyme glycerol-3-phosphate acyltransferase esterifies an acyl-group to the sn-1 position of sn-glycerol 3-phosphate to form 1-acyl-sn-glycerol 3-phosphate (lysophosphatidic acid or LPA). The next three steps are localized to the endoplasmic reticulum membrane. The enzyme 1-acyl-sn-glycerol-3-phosphate acyltransferase converts LPA into phosphatidic acid (1,2-diacyl-sn-glycerol 3-phosphate) by esterifying an acyl-group to the sn-2 position of the glycerol backbone. Next, magnesium-dependent phosphatidate phosphatase catalyzes the conversion of phosphatidic acid into diacylglycerol. Last, the enzyme diacylglycerol O-acyltransferase synthesizes triacylglycerol from diacylglycerol and a fatty acyl-CoA.